# beta-Lactam resistance - Salmonella enterica subsp. enterica serovar Typhimurium var. 5- CFSAN001921
KEGG pathway setc01501
Organism: Salmonella enterica subsp. enterica serovar Typhimurium var. 5- CFSAN001921 (Prokaryotes > Bacteria > Enterobacteria > Salmonella)
Genes are placed on KEGG's reference pathway by orthology. The organism may not use every step.
Class: Human Diseases > Drug resistance: antimicrobial

[Interactions and regulation (reference wiring, genes placed by orthology)]
  CFSAN001921_12210 [ompF] activates beta-Lactam antibiotics.
  beta-Lactam antibiotics inhibits mrcA, CFSAN001921_13835 [mrdA]/CFSAN001921_07515 [mrdA], CFSAN001921_07910 [ftsI]/CFSAN001921_16810 [ftsI] and the complex of CFSAN001921_14660 [acrB] + CFSAN001921_14655 [acrA] + tolC/CFSAN001921_15290 [oprM].
  beta-Lactam antibiotics indirectly activates ampG and oppB group (oppB, oppD, CFSAN001921_08350 [oppA], CFSAN001921_08695 [oppA], CFSAN001921_08360 [oppC], CFSAN001921_08370 [oppF]).
  oppB group indirectly activates CFSAN001921_11130 [nagZ].
  ampG indirectly activates CFSAN001921_11130 [nagZ].
  CFSAN001921_05455 [ompC] activates beta-Lactam antibiotics.
  CFSAN001921_21760 [bla2] inhibits beta-Lactam antibiotics.

[Genes]
  CFSAN001921_12210: outer membrane protein F [K09476]
  CFSAN001921_05455: outer membrane porin protein C [K09475]
  ampG (CFSAN001921_14810): muropeptide transporter [K08218]
  CFSAN001921_11130: beta-hexosaminidase [K01207; EC 3.2.1.52]
  CFSAN001921_08350: peptide ABC transporter substrate-binding protein [K15580]
  CFSAN001921_08695: peptide ABC transporter substrate-binding protein [K15580]
  oppB (CFSAN001921_08355): peptide ABC transporter permease [K15581]
  CFSAN001921_08360: peptide ABC transporter permease [K15582]
  oppD (CFSAN001921_08365): peptide ABC transporter ATP-binding protein [K15583]
  CFSAN001921_08370: peptide ABC transporter ATP-binding protein [K10823]
  CFSAN001921_14655: multidrug transporter [K03585]
  CFSAN001921_14660: multidrug transporter [K18138]
  CFSAN001921_15290: multidrug transporter [K18139]
  tolC (CFSAN001921_01080): outer membrane channel protein [K12340]
  mrcA (CFSAN001921_22980): penicillin-binding protein 1a [K05366; EC 2.4.99.28, 3.4.16.4]
  CFSAN001921_13835: penicillin-binding protein 2 [K05515; EC 3.4.16.4]
  CFSAN001921_07515: penicillin-binding protein 2 [K05515; EC 3.4.16.4]
  CFSAN001921_07910: cell division protein FtsI [K03587; EC 3.4.16.4]
  CFSAN001921_16810: cell division protein FtsI [K03587; EC 3.4.16.4]
  CFSAN001921_21760: Zn-dependent hydrolase [K17837; EC 3.5.2.6]
